Viral life cycle - HIV-1 - Escherichia coli JJ1886
KEGG pathway ecoj03250
Organism: Escherichia coli JJ1886 (Prokaryotes > Bacteria > Enterobacteria > Escherichia)
Projected from a reference pathway through KEGG orthologs, so not all of it need apply to this organism.
Class: Genetic Information Processing > Information processing in viruses

[Genes]
  P423_18790: peptidyl-prolyl cis-trans isomerase [K03767; EC 5.2.1.8]
